Pathway: Glycine, serine and threonine metabolism - Helicobacter pylori Puno135
KEGG pathway heu00260
Organism: Helicobacter pylori Puno135 (Prokaryotes > Bacteria > Campylobacterota > Helicobacter)
Projected from a reference pathway through KEGG orthologs, so not all of it need apply to this organism.
Class: Metabolism > Amino acid metabolism

Threonine biosynthesis, aspartate => homoserine => threonine (module M00018, complete in this genome)
1) L-Aspartate => 4-Phospho-L-aspartate. ATP + L-Aspartate <=> ADP + 4-Phospho-L-aspartate (R00480, EC 2.7.2.4). Catalysed by aspartate kinase: HPPN135_06300.
2) 4-Phospho-L-aspartate => L-Aspartate 4-semialdehyde. L-Aspartate 4-semialdehyde + Orthophosphate + NADP+ <=> 4-Phospho-L-aspartate + NADPH + H+ (R02291, EC 1.2.1.11). Catalysed by aspartate-semialdehyde dehydrogenase: HPPN135_06100.
3) L-Aspartate 4-semialdehyde <=> L-Homoserine. L-Homoserine + NAD+ <=> L-Aspartate 4-semialdehyde + NADH + H+ (R01773, EC 1.1.1.3). Catalysed by homoserine dehydrogenase: HPPN135_04045. Alternatively: L-Homoserine + NADP+ <=> L-Aspartate 4-semialdehyde + NADPH + H+ (R01775, EC 1.1.1.3). Catalysed by homoserine dehydrogenase: HPPN135_04045.
4) L-Homoserine => O-Phospho-L-homoserine. ATP + L-Homoserine <=> ADP + O-Phospho-L-homoserine (R01771, EC 2.7.1.39). Catalysed by homoserine kinase: HPPN135_02030.
5) O-Phospho-L-homoserine => L-Threonine. O-Phospho-L-homoserine + H2O <=> L-Threonine + Orthophosphate (R01466, EC 4.2.3.1). Catalysed by threonine synthase: HPPN135_00500.

Serine biosynthesis, glycerate-3P => serine (module M00020, partly present)
1) 3-Phospho-D-glycerate <=> 3-Phosphonooxypyruvate. 3-Phospho-D-glycerate + NAD+ <=> 3-Phosphonooxypyruvate + NADH + H+ (R01513, EC 1.1.1.95). Catalysed by D-3-phosphoglycerate dehydrogenase / 2-oxoglutarate reductase: HPPN135_05360.
2) 3-Phosphonooxypyruvate <=> O-Phospho-L-serine. Reaction R04173. No gene is listed for this step.
3) O-Phospho-L-serine => L-Serine. O-Phospho-L-serine + H2O <=> L-Serine + Orthophosphate (R00582, EC 3.1.3.3). Catalysed by phosphoserine phosphatase: HPPN135_03220.

Further reactions
Glycine <=> L-Serine. 5,10-Methylenetetrahydrofolate + Glycine + H2O <=> Tetrahydrofolate + L-Serine (R00945, EC 2.1.2.1). Catalysed by glycine hydroxymethyltransferase: HPPN135_00920.
L-Serine => Pyruvate. L-Serine <=> Pyruvate + Ammonia (R00220, EC 4.3.1.17). Catalysed by L-serine dehydratase: HPPN135_00650.
L-Allothreonine => L-2-Amino-3-oxobutanoic acid. L-Allothreonine + NADP+ <=> L-2-Amino-3-oxobutanoic acid + NADPH + H+ (R10851, EC 1.1.1.381). Catalysed by 3-hydroxy acid dehydrogenase / malonic semialdehyde reductase: HPPN135_05600.
L-Serine => Phosphatidylserine. CDP-diacylglycerol + L-Serine <=> CMP + Phosphatidylserine (R01800, EC 2.7.8.8). Catalysed by CDP-diacylglycerol---serine O-phosphatidyltransferase: HPPN135_01925.
L-Serine => L-Tryptophan. L-Serine + Indoleglycerol phosphate <=> L-Tryptophan + D-Glyceraldehyde 3-phosphate + H2O (R02722, EC 4.2.1.20). Catalysed by tryptophan synthase alpha chain: trpA (HPPN135_06560); tryptophan synthase beta chain: HPPN135_06565.
2-Phospho-D-glycerate <=> 3-Phospho-D-glycerate (R01518, EC 5.4.2.12). Catalysed by 2,3-bisphosphoglycerate-independent phosphoglycerate mutase: HPPN135_04825.

Modules complete in this genome
Threonine biosynthesis, aspartate => homoserine => threonine (M00018)
